618.3 (emmamglass/ProbioticsAndWomensHealth): Sphingolipid metabolism
Organism: Serratia odorifera
4 reactions and 10 genes.
The model file names no subsystems; reactions are grouped by the subsystem or pathway that their identifiers have in BiGG, VMH, KEGG or MetaCyc, so a group may be only a fragment of its pathway.
Identifiers like bcel:BcellWH2_01846 are KEGG genes, often of other species, which seem to stand in for this genome's matching genes.

1. Sulfatide sulfohydrolase (rxn06798_c), EC 3.1.6.1, 3.1.6.8
   Sulfatide + H2O <=> Cerebroside + Sulfate + H+  (cytosol)
   Genes: bcel:BcellWH2_01846 or pcay:FRD00_07775 or ruk:A4V00_18535 or vir:X953_15095

2. Digalactosylceramide galactohydrolase (rxn33707_c), EC 3.2.1.22
   Digalactosylceramide + H2O <=> beta D-Galactose + Cerebroside  (cytosol)
   Genes: sof:NCTC11214_00827 or sfj:SAMEA4384070_4176

3. R06099 (rxn15402_c), EC 3.2.1.23
   LacCer + H2O <=> Glucocerebroside + alpha-D-Galactose  (cytosol)
   Genes: grc:GI584_08315 or sof:NCTC11214_03638 or fgg:FSB75_17425

4. Sphinganine Nadp 3 Oxidoreductase (rxn31436_c), EC 1.1.1.102
   Sphinganine + NADP <=> 3-Dehydrosphinganine + NADPH + H+  (cytosol)
   Genes: lfs:HFV01_11640